Exchange and demand reactions in Escherichia coli str. K-12 substr. MG1655
Subsystem of NAcetModel (HelgeMonsson/MasterThesis), a genome-scale metabolic model of Escherichia coli str. K-12 substr. MG1655. It holds 331 reactions.

Boundary reactions, extracellular space, leaves the system: (R)-Propane-1,2-diol; (S)-Propane-1,2-diol; 1,4-alpha-D-glucan; 1,5-Diaminopentane; 2',3'-Cyclic AMP; 2',3'-Cyclic CMP; 2',3'-Cyclic GMP; 2',3'-Cyclic UMP; 2,3-diaminopropionate; Meso-2,6-Diaminoheptanedioate; 2-Dehydro-3-deoxy-D-gluconate; 2 Deoxy D glucose; 3,4-Dihydroxyphenylacetaldehyde; 3 AMP; 3 CMP; Guanosine 3 phosphate; 3-hydroxycinnamic acid; 3-Hydroxypropanoate; 3-(3-hydroxy-phenyl)propionate; 3 UMP; 4-Aminobutanoate; 4-aminobenzoyl-glutamate; 4-Hydroxyphenylacetaldehyde; 5-Dehydro-D-gluconate; 5-Methylthio-D-ribose; L-alanine-D-glutamate-meso-2,6-diaminoheptanedioate-D-alanine; L-alanine-D-glutamate-meso-2,6-diaminoheptanedioate; L-alanine-D-glutamate; L-alanine-L-glutamate; Acetoacetate; Acetaldehyde; N-Acetyl-D-galactosamine 1-phosphate; N-Acetyl-D-galactosamine; N-Acetyl-D-glucosamine 1-phosphate; N-Acetyl-D-glucosamine; N-Acetyl-D-mannosamine; N-Acetylmuramate; N-Acetylneuraminate; O-Acetyl-L-serine; Adenine; Adenosine; Adenosylcobalamin; Silver; Agmatine; 2-Oxoglutarate; Beta-Alanine; D-Alanine; L-Alanine; D-Alanyl-D-alanine; D-Allose; Allantoin; AMP; N-Acetyl-D-glucosamine(anhydrous)N-Acetylmuramic acid; L-Arabinose; Arbutin; Aerobactin minus Fe3; Aerobactin; L-Arginine; L-Ascorbate; L-Asparagine; Arsenite; L-Aspartate; Biotin; Butyrate (n-C4:0); Butanesulfonate; Cobinamide; Cob(I)alamin; Cadmium; Cellobiose; Cys Gly; Methane; Choline; N,N'-diacetylchitobiose; Citrate; Chloramphenicol; CMP; Coprogen; Coprogen unloaded (no Fe(III)); D-Carnitine; L-Carnitine; Cesium ion; Cytosine; Cu+; Hydrogen cyanide; Cyanate; D-Cysteine; L-Cysteine; Cytidine; Deoxyadenosine; DAMP; Decanoate (n-C10:0); DCMP; Deoxycytidine; Dodecanoate (n-C12:0); DGMP; Deoxyguanosine; Dihydroxyacetone; 2,3-Dihydroxypropane-1-sulfonate; DIMP C10H12N4O7P; Deoxyinosine; Dimethyl sulfide; Dimethyl sulfoxide; Dopamine; Doxorubicin; DTMP; DUMP; Deoxyuridine; D-Xylonate; (enterobacterial common antigen)x4 core oligosaccharide lipid A; Phosphoethanolamine KDO(2)-lipid (A); Enterochelin; Ethanolamine; Ethanesulfonate; Ethanol; D-Fructose 6-phosphate; Flavin adenine dinucleotide oxidized; Formaldehyde; Fe(III)dicitrate; Ferric 2,3-dihydroxybenzoylserine; Fe(III)hydroxamate; Fe(III)hydoxamate, unloaded; Ferrichrome; Ferrichrome minus Fe(III); Fe-enterobactin; Generic ferrioxamine-Fe-III; Ferroxamine minus Fe(3); FMN; Formate; D-Fructose; Fructoselysine; D-Fructuronate; L-Fucose; Fumarate; Fusidic acid; D-Glucose 1-phosphate; Sn-Glycero-3-phosphocholine; Sn-Glycero-3-phosphoethanolamine; Glycerophosphoglycerol; Sn-Glycero-3-phospho-1-inositol; Glycerophosphoserine; D-Glucose 6-phosphate; Alpha-D-Galactose 1-phosphate; Beta D-Galactose; D-Galactose; D-Galactarate; D-Galactonate; L-Galactonate; Galactitol; D-Galacturonate; D-Glucosamine 6-phosphate.

Boundary reactions, extracellular space, leaves the system: D-Glucosamine; Gamma-butyrobetaine; GDP; D-Glucose; D-Gluconate; D-Glucarate; D-Glucuronate 1-phosphate; D-Glucuronate; L-Glutamine; L-Glutamate; Glycine; D-Glyceraldehyde; Glycine betaine; Glycerol 2-phosphate; Glycerol 3-phosphate; (R)-Glycerate; Glycerol; Glycolate; GMP; Guanosine; Oxidized glutathione; Reduced glutathione; GTP; Guanine; Hydrogen; Hydrogen peroxide; Hydrogen sulfide; Hepta-acylated core oligosaccharide lipid A (E. coli); Hepta-acylated KDO(2)-lipid (A); Hexadecanoate (n-C16:0); Hexadecenoate (n-C16:1); Mercury charged 2; L-Histidine; L-Homoserine; Hexanoate (n-C6:0); Hypoxanthine; L-Idonate; L-Isoleucine; IMP; Indole; Myo-Inositol; Inosine; Isethionic acid; D-Lactate; L-Lactate; Lactose; L-Leucine; Lipoate; L-Lysine; L-Lyxose; D-Malate; L-Malate; Maltose; Maltohexaose; Maltopentaose; Maltotriose; Maltotetraose; D-Mannose 6-phosphate; D-Mannose; 2(alpha-D-Mannosyl)-D-glycerate; Melibiose; Methanol; Methylphosphonic acid; D-Methionine; L-Methionine; 1-O-methyl-Beta-D-glucuronate; L-methionine-R-sulfoxide; L-Methionine Sulfoxide; Minocycline; Myo-Inositol hexakisphosphate; S-Methyl-L-methionine; D-Mannitol; Methanesulfonate; (2R,4S)-2-methyl-2,3,3,4-tetrahydroxytetrahydrofuran; Nitrous oxide; Nicotinate; NMN; Nitrite; Nitrate; Nitric oxide; Novobiocin; Superoxide anion; Octadecanoate (n-C18:0); Octadecenoate (n-C18:1); Octanoate (n-C8:0); Ornithine; Orotate; Phenylacetaldehyde; Phenethylamine; L-Phenylalanine; Protoheme; (R)-Pantothenate; Propionate (n-C3:0); Propanal; Phenylpropanoate; Phosphonate; L-Proline; L-Prolinylglycine; Psicoselysine; O-Phospho-L-serine; Putrescine; Pyridoxamine; Pyridoxal; Pyridoxine; Pyruvate; Quinate; Alpha-D-Ribose 5-phosphate; Rifampin; D-Ribose; L-Rhamnose; D-Sorbitol; D-Serine; L-Serine; Shikimate; Sulfur dioxide; Sulfite; Spermidine; Sulphoquinovose; Succinate; Sucrose; Sulfoacetate; D-tartrate; L-tartrate; Taurine; Thiocyanate; Thiamin; L-Threonine; L-Threonine O-3-phosphate; Thymine; Thymidine; Trimethylamine; Trimethylamine N-oxide; Trehalose; L-Tryptophan; Thiosulfate; Tetradecanoate (n-C14:0); Tetradecenoate (n-C14:1); Tetracycline; Tyramine; L-Tyrosine; Phosphotyrosine; UDP-N-acetyl-D-glucosamine; UDP-N-acetyl-D-galactosamine; UDPglucose; UDPgalactose; UDP-D-glucuronate; UMP; Uracil; Urate; Urea.

Boundary reactions, extracellular space, leaves the system: Uridine; L-Valine; Xanthine; Xanthosine 5'-phosphate; Xanthosine; D-Xylose; L-Xylulose.

Boundary reactions, extracellular space, both ways: Acetate; Calcium; Chloride; CO2; Co2+; Copper; Fe2+; Fe3+; H2O; H+; Potassium; Magnesium; Manganese; Molybdate; Sodium; Ammonium; Nickel; O2; Phosphate; Selenate; Selenite; Sulfate; Tungstate; Zinc.